Plant polysaccharide degradation in Rhizobium leguminosarum bv viciae WSM1481
Subsystem of AGORA2 Rhizobium leguminosarum bv viciae WSM1481, a genome-scale metabolic model of Rhizobium leguminosarum bv viciae WSM1481, version 2.01. It holds 6 reactions and 5 genes.

reaction | equation | compartment | EC | gene rule | PMID
ARABASE3epp: arabinotriose arabinosidase, periplasmatic | Arabinotriose + 2 H2O -> 3 L-arabinose | periplasm | - | - | -
STYSGH: a-galactosidase (stachyose) | H2O + Stachyose <-> D-Galactose + Raffinose | cytosol | 3.2.1.22 | RLEG19_RS0133260 or RLEG19_RS0133290 or RLEG19_RS0129020 | -
RAFGH: Raffinose galactohydrolase | H2O + Raffinose -> D-Galactose + Sucrose | cytosol | 3.2.1.22 | RLEG19_RS0133260 or RLEG19_RS0133290 or RLEG19_RS0129020 | -
SUCR: sucrose hydrolyzing enzyme | H2O + Sucrose -> D-Fructose + D-glucose | cytosol | 3.2.1.26 | RLEG19_RS0137755 | -
RAFH: raffinose hydrolyzing enzyme | H2O + Raffinose -> D-Fructose + Melibiose | cytosol | 3.2.1.26 | RLEG19_RS0129035 | -
GALS3: a-galactosidase (melibiose) | H2O + Melibiose -> D-Galactose + D-glucose | cytosol | 3.2.1.22 | RLEG19_RS0133290 or RLEG19_RS0129020 or RLEG19_RS0133260 | -

Genes: RLEG19_RS0133290, RLEG19_RS0129020, RLEG19_RS0133260, RLEG19_RS0129035, RLEG19_RS0137755